One subsystem of modelKMX_hLF (edkerk/pcSecYeastSpecies), a genome-scale metabolic model of an organism or community that the file does not name: 21476 reactions and 269 genes (part 73 of 103).
The model file names no subsystems; reactions are grouped by the subsystem or pathway that their identifiers have in BiGG, VMH, KEGG or MetaCyc, so a group may be only a fragment of its pathway.

reaction | equation | compartment | EC | gene rule | PMID
r_1471_17_rvs_complex_formation | KLMA_80416_folding [cell envelope] => r 1471 17 rvs complex [cytoplasm] | several | - | - | -
r_1472_17_fwd_complex_formation | KLMA_80416_folding [cell envelope] => r 1472 17 fwd complex [cytoplasm] | several | - | - | -
r_1472_17_rvs_complex_formation | KLMA_80416_folding [cell envelope] => r 1472 17 rvs complex [cytoplasm] | several | - | - | -
r_1473_16_fwd_complex_formation | KLMA_80416_folding [cell envelope] => r 1473 16 fwd complex [cytoplasm] | several | - | - | -
r_1473_16_rvs_complex_formation | KLMA_80416_folding [cell envelope] => r 1473 16 rvs complex [cytoplasm] | several | - | - | -
r_1474_16_fwd_complex_formation | KLMA_80416_folding [cell envelope] => r 1474 16 fwd complex [cytoplasm] | several | - | - | -
r_1474_16_rvs_complex_formation | KLMA_80416_folding [cell envelope] => r 1474 16 rvs complex [cytoplasm] | several | - | - | -
r_1501_3_fwd_complex_formation | KLMA_80416_folding [cell envelope] => r 1501 3 fwd complex [cytoplasm] | several | - | - | -
r_1501_3_rvs_complex_formation | KLMA_80416_folding [cell envelope] => r 1501 3 rvs complex [cytoplasm] | several | - | - | -
r_1662_complex_formation | KLMA_80416_folding [cell envelope] => r 1662 complex [cytoplasm] | several | - | - | -
KLMA_80427_Post_translation_PSTA_sec_BIP_NEFS_complex | 13 ATP [cytoplasm] + 13 H2O [cytoplasm] + KLMA 80427 translocate 3 [cytoplasm] => 13 H+ [cytoplasm] + 13 ADP [cytoplasm] + 13 phosphate [cytoplasm] + KLMA_80427 [endoplasmic reticulum] | several | - | - | -
KLMA_80427_Survaliancecplx formation of misfoled protein_Yos9p_Hrd1p_Hrd3p | 8 Ubiquitin for Transfer [cytoplasm] + KLMA_80427_misf_G5 [endoplasmic reticulum] => 8 Ubiquitin [cytoplasm] + KLMA 80427 misf G6 [cytoplasm] | several | - | - | -
KLMA 80427 mature LDSV Arf1p Sec3p Sec5p Sec6p Sec8p Sec10p Sec15p Exo70p Exo84p Sec4p Chc1p Clc1p | H2O [cytoplasm] + GTP [cytoplasm] + KLMA 80427 mature[Golgi] [Golgi] => H+ [cytoplasm] + phosphate [cytoplasm] + GDP [cytoplasm] + KLMA_80427_folding [cell envelope] | several | - | - | -
r_1320_5_complex_formation | KLMA_80427_folding [cell envelope] => r 1320 5 complex [cytoplasm] | several | - | - | -
r_1329_5_complex_formation | KLMA_80427_folding [cell envelope] => r 1329 5 complex [cytoplasm] | several | - | - | -
r_1351_5_complex_formation | KLMA_80427_folding [cell envelope] => r 1351 5 complex [cytoplasm] | several | - | - | -
r_1386_5_complex_formation | KLMA_80427_folding [cell envelope] => r 1386 5 complex [cytoplasm] | several | - | - | -
r_1387_5_complex_formation | KLMA_80427_folding [cell envelope] => r 1387 5 complex [cytoplasm] | several | - | - | -
KLMA_90002 Signal peptidase | H2O [cytoplasm] + KLMA 90002 translocate 3 [cytoplasm] => KLMA_90002 [endoplasmic reticulum] + KLMA_90002_sp [endoplasmic reticulum] | several | - | - | -
KLMA_90002_OG_EROG_Pmt2p_Pmt5p_Pmt1p_Pmt6p_Pmt4p_Pmt3p_complex ER O-glycosylation | dolichyl D-mannosyl phosphate [endoplasmic reticulum] + KLMA_90002 [endoplasmic reticulum] => dolichyl phosphate[endoplasmic reticulum] + KLMA_90002_OG_M1 [endoplasmic reticulum] | several | - | - | -
KLMA_90002_export sp to cytosol | KLMA_90002_sp [endoplasmic reticulum] => KLMA 90002 sp [cytoplasm] | several | - | - | -
KLMA_90002_OG_M1_Survaliancecplx formation of misfoled protein_Yos9p_Hrd1p_Hrd3p | 8 Ubiquitin for Transfer [cytoplasm] + KLMA_90002_OG_M1_misf_G5 [endoplasmic reticulum] => 8 Ubiquitin [cytoplasm] + KLMA 90002 OG M1 misf G6 [cytoplasm] | several | - | - | -
KLMA 90002 OG M1 ERAD sec Dsk2p Rad23p Png1p Uba1p complex | KLMA 90002 OG M1 misf G6 [cytoplasm] => D-mannose [endoplasmic reticulum] + KLMA 90002 misfolding [cytoplasm] | several | - | - | -
KLMA 90002 OG M1 GOG G2 mature LDSV Arf1p Sec3p Sec5p Sec6p Sec8p Sec10p Sec15p Exo70p Exo84p Sec4p Chc1p Clc1p | H2O [cytoplasm] + GTP [cytoplasm] + KLMA 90002 OG M1 GOG G2 mature[Golgi] [Golgi] => H+ [cytoplasm] + phosphate [cytoplasm] + GDP [cytoplasm] + KLMA_90002_folding [cell envelope] | several | - | - | -
r_0175_2_complex_formation | KLMA_90002_folding [cell envelope] => r 0175 2 complex [cytoplasm] | several | - | - | -
KLMA_90003 Signal peptidase | H2O [cytoplasm] + KLMA 90003 translocate 3 [cytoplasm] => KLMA_90003 [endoplasmic reticulum] + KLMA_90003_sp [endoplasmic reticulum] | several | - | - | -
KLMA_90003_OG_EROG_Pmt2p_Pmt5p_Pmt1p_Pmt6p_Pmt4p_Pmt3p_complex ER O-glycosylation | dolichyl D-mannosyl phosphate [endoplasmic reticulum] + KLMA_90003 [endoplasmic reticulum] => dolichyl phosphate[endoplasmic reticulum] + KLMA_90003_OG_M1 [endoplasmic reticulum] | several | - | - | -
KLMA_90003_OG_M1_ERNG_NG_OSTC_complex ER N-glycosylation | Glucose(3)Mannose(9)GlucoseNAc(2)-PP-dolichol [endoplasmic reticulum] + KLMA_90003_OG_M1 [endoplasmic reticulum] => dolichyl phosphate[endoplasmic reticulum] + KLMA_90003_OG_M1_G3M9 [endoplasmic reticulum] | several | - | - | -
KLMA_90003_export sp to cytosol | KLMA_90003_sp [endoplasmic reticulum] => KLMA 90003 sp [cytoplasm] | several | - | - | -
KLMA_90003_OG_M1_M9_Survaliancecplx formation of misfoled protein_Yos9p_Hrd1p_Hrd3p | 8 Ubiquitin for Transfer [cytoplasm] + KLMA_90003_OG_M1_M9_misf_G5 [endoplasmic reticulum] => 8 Ubiquitin [cytoplasm] + KLMA 90003 OG M1 M9 misf G6 [cytoplasm] | several | - | - | -
KLMA 90003 OG M1 M9 ERAD sec Dsk2p Rad23p Png1p Uba1p complex | KLMA 90003 OG M1 M9 misf G6 [cytoplasm] => 2 N-acetyl-alpha-D-glucosamine 1-phosphate [cytoplasm] + 8 D-mannose [endoplasmic reticulum] + KLMA 90003 misfolding [cytoplasm] | several | - | - | -
KLMA 90003 OG M1 M8 GNG G4 GOG G2 mature LDSV Arf1p Sec3p Sec5p Sec6p Sec8p Sec10p Sec15p Exo70p Exo84p Sec4p Chc1p Clc1p | H2O [cytoplasm] + GTP [cytoplasm] + KLMA 90003 OG M1 M8 GNG G4 GOG G2 mature[Golgi] [Golgi] => H+ [cytoplasm] + phosphate [cytoplasm] + GDP [cytoplasm] + KLMA_90003_folding [cell envelope] | several | - | - | -
r_0176_1_complex_formation | KLMA_90003_folding [cell envelope] => r 0176 1 complex [cytoplasm] | several | - | - | -
r_1623_complex_formation | KLMA_90003_folding [cell envelope] => r 1623 complex [cytoplasm] | several | - | - | -
KLMA_90009 Signal peptidase | H2O [cytoplasm] + KLMA 90009 translocate 3 [cytoplasm] => KLMA_90009 [endoplasmic reticulum] + KLMA_90009_sp [endoplasmic reticulum] | several | - | - | -
KLMA_90009_export sp to cytosol | KLMA_90009_sp [endoplasmic reticulum] => KLMA 90009 sp [cytoplasm] | several | - | - | -
KLMA_90009_Survaliancecplx formation of misfoled protein_Yos9p_Hrd1p_Hrd3p | 8 Ubiquitin for Transfer [cytoplasm] + KLMA_90009_misf_G5 [endoplasmic reticulum] => 8 Ubiquitin [cytoplasm] + KLMA 90009 misf G6 [cytoplasm] | several | - | - | -
KLMA 90009 mature transportFromGolgiToOthercompartment | KLMA 90009 mature[Golgi] [Golgi] => KLMA_90009_folding [mitochondrial membrane] | several | - | - | -
r_0175_10_complex_formation | KLMA_90009_folding [mitochondrial membrane] => r 0175 10 complex [cytoplasm] | several | - | - | -
r_0177_3_complex_formation | KLMA_90009_folding [mitochondrial membrane] => r 0177 3 complex [cytoplasm] | several | - | - | -
KLMA_90010 Signal peptidase | H2O [cytoplasm] + KLMA 90010 translocate 3 [cytoplasm] => KLMA_90010 [endoplasmic reticulum] + KLMA_90010_sp [endoplasmic reticulum] | several | - | - | -
KLMA_90010_OG_EROG_Pmt2p_Pmt5p_Pmt1p_Pmt6p_Pmt4p_Pmt3p_complex ER O-glycosylation | dolichyl D-mannosyl phosphate [endoplasmic reticulum] + KLMA_90010 [endoplasmic reticulum] => dolichyl phosphate[endoplasmic reticulum] + KLMA_90010_OG_M1 [endoplasmic reticulum] | several | - | - | -
KLMA_90010_OG_M1_ERNG_NG_OSTC_complex ER N-glycosylation | Glucose(3)Mannose(9)GlucoseNAc(2)-PP-dolichol [endoplasmic reticulum] + KLMA_90010_OG_M1 [endoplasmic reticulum] => dolichyl phosphate[endoplasmic reticulum] + KLMA_90010_OG_M1_G3M9 [endoplasmic reticulum] | several | - | - | -
KLMA_90010_export sp to cytosol | KLMA_90010_sp [endoplasmic reticulum] => KLMA 90010 sp [cytoplasm] | several | - | - | -
KLMA_90010_OG_M1_M9_Survaliancecplx formation of misfoled protein_Yos9p_Hrd1p_Hrd3p | 8 Ubiquitin for Transfer [cytoplasm] + KLMA_90010_OG_M1_M9_misf_G5 [endoplasmic reticulum] => 8 Ubiquitin [cytoplasm] + KLMA 90010 OG M1 M9 misf G6 [cytoplasm] | several | - | - | -
KLMA 90010 OG M1 M9 ERAD sec Dsk2p Rad23p Png1p Uba1p complex | KLMA 90010 OG M1 M9 misf G6 [cytoplasm] => 2 N-acetyl-alpha-D-glucosamine 1-phosphate [cytoplasm] + 8 D-mannose [endoplasmic reticulum] + KLMA 90010 misfolding [cytoplasm] | several | - | - | -
KLMA 90010 OG M1 M8 GNG G4 GOG G2 mature LDSV Arf1p Sec3p Sec5p Sec6p Sec8p Sec10p Sec15p Exo70p Exo84p Sec4p Chc1p Clc1p | H2O [cytoplasm] + GTP [cytoplasm] + KLMA 90010 OG M1 M8 GNG G4 GOG G2 mature[Golgi] [Golgi] => H+ [cytoplasm] + phosphate [cytoplasm] + GDP [cytoplasm] + KLMA_90010_folding [cell envelope] | several | - | - | -
r_0177_1_complex_formation | KLMA_90010_folding [cell envelope] => r 0177 1 complex [cytoplasm] | several | - | - | -
KLMA_90011 Signal peptidase | H2O [cytoplasm] + KLMA 90011 translocate 3 [cytoplasm] => KLMA_90011 [endoplasmic reticulum] + KLMA_90011_sp [endoplasmic reticulum] | several | - | - | -
KLMA_90011_OG_EROG_Pmt2p_Pmt5p_Pmt1p_Pmt6p_Pmt4p_Pmt3p_complex ER O-glycosylation | dolichyl D-mannosyl phosphate [endoplasmic reticulum] + KLMA_90011 [endoplasmic reticulum] => dolichyl phosphate[endoplasmic reticulum] + KLMA_90011_OG_M1 [endoplasmic reticulum] | several | - | - | -
KLMA_90011_OG_M1_ERNG_NG_OSTC_complex ER N-glycosylation | Glucose(3)Mannose(9)GlucoseNAc(2)-PP-dolichol [endoplasmic reticulum] + KLMA_90011_OG_M1 [endoplasmic reticulum] => dolichyl phosphate[endoplasmic reticulum] + KLMA_90011_OG_M1_G3M9 [endoplasmic reticulum] | several | - | - | -
KLMA_90011_export sp to cytosol | KLMA_90011_sp [endoplasmic reticulum] => KLMA 90011 sp [cytoplasm] | several | - | - | -
KLMA_90011_OG_M1_M9_Survaliancecplx formation of misfoled protein_Yos9p_Hrd1p_Hrd3p | 8 Ubiquitin for Transfer [cytoplasm] + KLMA_90011_OG_M1_M9_misf_G5 [endoplasmic reticulum] => 8 Ubiquitin [cytoplasm] + KLMA 90011 OG M1 M9 misf G6 [cytoplasm] | several | - | - | -
KLMA 90011 OG M1 M9 ERAD sec Dsk2p Rad23p Png1p Uba1p complex | KLMA 90011 OG M1 M9 misf G6 [cytoplasm] => 2 N-acetyl-alpha-D-glucosamine 1-phosphate [cytoplasm] + 8 D-mannose [endoplasmic reticulum] + KLMA 90011 misfolding [cytoplasm] | several | - | - | -
KLMA 90011 OG M1 M8 GNG G4 GOG G2 mature LDSV Arf1p Sec3p Sec5p Sec6p Sec8p Sec10p Sec15p Exo70p Exo84p Sec4p Chc1p Clc1p | H2O [cytoplasm] + GTP [cytoplasm] + KLMA 90011 OG M1 M8 GNG G4 GOG G2 mature[Golgi] [Golgi] => H+ [cytoplasm] + phosphate [cytoplasm] + GDP [cytoplasm] + KLMA_90011_folding [cell envelope] | several | - | - | -
r_0175_3_complex_formation | KLMA_90011_folding [cell envelope] => r 0175 3 complex [cytoplasm] | several | - | - | -
KLMA_90012 Signal peptidase | H2O [cytoplasm] + KLMA 90012 translocate 3 [cytoplasm] => KLMA_90012 [endoplasmic reticulum] + KLMA_90012_sp [endoplasmic reticulum] | several | - | - | -
KLMA_90012_OG_EROG_Pmt2p_Pmt5p_Pmt1p_Pmt6p_Pmt4p_Pmt3p_complex ER O-glycosylation | dolichyl D-mannosyl phosphate [endoplasmic reticulum] + KLMA_90012 [endoplasmic reticulum] => dolichyl phosphate[endoplasmic reticulum] + KLMA_90012_OG_M1 [endoplasmic reticulum] | several | - | - | -
KLMA_90012_export sp to cytosol | KLMA_90012_sp [endoplasmic reticulum] => KLMA 90012 sp [cytoplasm] | several | - | - | -
KLMA_90012_OG_M1_Survaliancecplx formation of misfoled protein_Yos9p_Hrd1p_Hrd3p | 8 Ubiquitin for Transfer [cytoplasm] + KLMA_90012_OG_M1_misf_G5 [endoplasmic reticulum] => 8 Ubiquitin [cytoplasm] + KLMA 90012 OG M1 misf G6 [cytoplasm] | several | - | - | -
KLMA 90012 OG M1 ERAD sec Dsk2p Rad23p Png1p Uba1p complex | KLMA 90012 OG M1 misf G6 [cytoplasm] => D-mannose [endoplasmic reticulum] + KLMA 90012 misfolding [cytoplasm] | several | - | - | -
KLMA 90012 OG M1 GOG G2 mature LDSV Arf1p Sec3p Sec5p Sec6p Sec8p Sec10p Sec15p Exo70p Exo84p Sec4p Chc1p Clc1p | H2O [cytoplasm] + GTP [cytoplasm] + KLMA 90012 OG M1 GOG G2 mature[Golgi] [Golgi] => H+ [cytoplasm] + phosphate [cytoplasm] + GDP [cytoplasm] + KLMA_90012_folding [cell envelope] | several | - | - | -
r_0177_4_complex_formation | KLMA_90012_folding [cell envelope] => r 0177 4 complex [cytoplasm] | several | - | - | -
sec_SRPC_complex_formation | KLMA 20391 folding [cytoplasm] + KLMA 30095 folding [cytoplasm] + KLMA 20714 folding [cytoplasm] + KLMA 10588 folding [cytoplasm] + KLMA 50340 folding [cytoplasm] + KLMA 40545 folding [cytoplasm] => sec_SRPC_complex [endoplasmic reticulum membrane] | several | - | - | -
sec_Ssa1_Ydj1_Snl1_complex_formation | KLMA 20459 folding [cytoplasm] + KLMA 50469 folding [mitochondrion] + KLMA 80173 folding [cytoplasm] => sec_Ssa1_Ydj1_Snl1_complex [endoplasmic reticulum membrane] | several | - | - | -
sec_Ted1p_complex_formation | KLMA_20518_folding [endoplasmic reticulum] => sec_Ted1p_complex [endoplasmic reticulum membrane] | several | - | - | -
sec_Mns1p_complex_formation | KLMA_40509_folding [endoplasmic reticulum] => sec_Mns1p_complex [endoplasmic reticulum membrane] | several | - | - | -
sec_Cue1p_Ubc6p_Ubc7p_Doa10p_complex_formation | KLMA_20068_folding [endoplasmic reticulum] + KLMA_80362_folding [endoplasmic reticulum] + KLMA 40380 folding [cytoplasm] => sec_Cue1p_Ubc6p_Ubc7p_Doa10p_complex [endoplasmic reticulum membrane] | several | - | - | -
sec_Dsk2p_Rad23p_Png1p_Uba1p_complex_formation | KLMA 10585 folding [cytoplasm] + KLMA 10706 folding [nucleus] + KLMA 10796 folding [cytoplasm] + KLMA 30033 folding [cytoplasm] => sec Dsk2p Rad23p Png1p Uba1p complex [cytoplasm] | several | - | - | -
sec_Dsk2p_Rad23p_Uba1p_complex_formation | KLMA 10585 folding [cytoplasm] + KLMA 10706 folding [nucleus] + KLMA 30033 folding [cytoplasm] => sec Dsk2p Rad23p Uba1p complex [cytoplasm] | several | - | - | -
sec_MPOLI_complex_formation | KLMA_80049_folding [endoplasmic reticulum] + KLMA 70378 folding[Golgi] [Golgi] => sec_MPOLI_complex[Golgi membrane] [Golgi membrane] | several | - | - | -
sec_MPoLII_complex_formation | KLMA_10707_folding [endoplasmic reticulum] + KLMA 30031 folding[Golgi] [Golgi] + KLMA 70378 folding[Golgi] [Golgi] + KLMA_30512_folding [endoplasmic reticulum] + KLMA 10371 folding[Golgi] [Golgi] => sec_MPoLII_complex[Golgi membrane] [Golgi membrane] | several | - | - | -
sec_Kre2p_ktr1p_ktr3p_complex_formation | KLMA 80225 folding[Golgi] [Golgi] + KLMA 30349 folding[Golgi] [Golgi] + KLMA 10739 folding[Golgi] [Golgi] => sec_Kre2p_ktr1p_ktr3p_complex[Golgi membrane] [Golgi membrane] | several | - | - | -
sec_Mnn1p_Mnn2p_Mnn5p_complex_formation | KLMA_80064_folding [endoplasmic reticulum] + KLMA 60272 folding[Golgi] [Golgi] + KLMA 70241 folding[Golgi] [Golgi] => sec_Mnn1p_Mnn2p_Mnn5p_complex[Golgi membrane] [Golgi membrane] | several | - | - | -
sec_Mnn1p_complex_formation | KLMA_80063_folding [endoplasmic reticulum] => sec_Mnn1p_complex[Golgi membrane] [Golgi membrane] | several | - | - | -
KLMA_10049 Signal peptidase | H2O [cytoplasm] + KLMA 10049 translocate 3 [cytoplasm] => KLMA_10049 [endoplasmic reticulum] + KLMA_10049_sp [endoplasmic reticulum] | several | - | - | -
KLMA_10049_export sp to cytosol | KLMA_10049_sp [endoplasmic reticulum] => KLMA 10049 sp [cytoplasm] | several | - | - | -
KLMA_10049_DSB_M9_Survaliancecplx formation of misfoled protein_Yos9p_Hrd1p_Hrd3p | 8 Ubiquitin for Transfer [cytoplasm] + KLMA_10049_DSB_M9_misf_G5 [endoplasmic reticulum] => 8 Ubiquitin [cytoplasm] + KLMA 10049 DSB M9 misf G6 [cytoplasm] | several | - | - | -
KLMA 10049 DSB M9 ERAD sec Dsk2p Rad23p Png1p Uba1p complex | KLMA 10049 DSB M9 misf G6 [cytoplasm] => 2 N-acetyl-alpha-D-glucosamine 1-phosphate [cytoplasm] + 7 D-mannose [endoplasmic reticulum] + KLMA 10049 misfolding [cytoplasm] | several | - | - | -
KLMA 10049 DSB M8 GNG G4 mature GLER COPI formation Arf1p Gea1p Gea2p Rer1p Erd2p Cop1p Sec26p Sec27p Sec21p Ret2p Sec28p Ret3p | 2 H2O [cytoplasm] + 2 GTP [cytoplasm] + KLMA 10049 DSB M8 GNG G4 mature[Golgi] [Golgi] => 2 H+ [cytoplasm] + 2 phosphate [cytoplasm] + 2 GDP [cytoplasm] + KLMA 10049 DSB M8 GNG G4 mature COPI G1 [cytoplasm] | several | - | - | -
KLMA 10049 DSB M8 GNG G4 mature GLER COPI uncoating and fission Rer1p Ret2p Cop1p Sec27p Sec21p Bet1p | KLMA 10049 DSB M8 GNG G4 mature COPI G1 [cytoplasm] => KLMA_10049_mature [endoplasmic reticulum] | several | - | - | -
KLMA_10094 Signal peptidase | H2O [cytoplasm] + KLMA 10094 translocate 3 [cytoplasm] => KLMA_10094 [endoplasmic reticulum] + KLMA_10094_sp [endoplasmic reticulum] | several | - | - | -
KLMA_10094_export sp to cytosol | KLMA_10094_sp [endoplasmic reticulum] => KLMA 10094 sp [cytoplasm] | several | - | - | -
KLMA_10094_ERADM_sec_Sbh1p_Sss1p_Ssh1p_Cdc48p_Ubx2p_Ufd1p_Npl4p_complex | 8 Ubiquitin for Transfer [cytoplasm] + KLMA_10094_misf_G5 [endoplasmic reticulum] => 8 Ubiquitin [cytoplasm] + KLMA 10094 misf G6 [cytoplasm] | several | - | - | -
KLMA 10094 mature GLER COPI formation Arf1p Gea1p Gea2p Rer1p Erd2p Cop1p Sec26p Sec27p Sec21p Ret2p Sec28p Ret3p | 2 H2O [cytoplasm] + 2 GTP [cytoplasm] + KLMA 10094 mature[Golgi] [Golgi] => 2 H+ [cytoplasm] + 2 phosphate [cytoplasm] + 2 GDP [cytoplasm] + KLMA 10094 mature COPI G1 [cytoplasm] | several | - | - | -
KLMA 10094 mature GLER COPI uncoating and fission Rer1p Ret2p Cop1p Sec27p Sec21p Bet1p | KLMA 10094 mature COPI G1 [cytoplasm] => KLMA_10094_mature [endoplasmic reticulum] | several | - | - | -
KLMA_10094_mature_GLER3_final demand | KLMA_10094_mature [endoplasmic reticulum] => KLMA_10094_folding [endoplasmic reticulum membrane] | several | - | - | -
KLMA_10371 Signal peptidase | H2O [cytoplasm] + KLMA 10371 translocate 3 [cytoplasm] => KLMA_10371 [endoplasmic reticulum] + KLMA_10371_sp [endoplasmic reticulum] | several | - | - | -
KLMA_10371_export sp to cytosol | KLMA_10371_sp [endoplasmic reticulum] => KLMA 10371 sp [cytoplasm] | several | - | - | -
KLMA_10371_Survaliancecplx formation of misfoled protein_Yos9p_Hrd1p_Hrd3p | 8 Ubiquitin for Transfer [cytoplasm] + KLMA_10371_misf_G5 [endoplasmic reticulum] => 8 Ubiquitin [cytoplasm] + KLMA 10371 misf G6 [cytoplasm] | several | - | - | -
KLMA_10441 Signal peptidase | H2O [cytoplasm] + KLMA 10441 translocate 3 [cytoplasm] => KLMA_10441 [endoplasmic reticulum] + KLMA_10441_sp [endoplasmic reticulum] | several | - | - | -
KLMA_10441_export sp to cytosol | KLMA_10441_sp [endoplasmic reticulum] => KLMA 10441 sp [cytoplasm] | several | - | - | -
KLMA_10441_Survaliancecplx formation of misfoled protein_Yos9p_Hrd1p_Hrd3p | 8 Ubiquitin for Transfer [cytoplasm] + KLMA_10441_misf_G5 [endoplasmic reticulum] => 8 Ubiquitin [cytoplasm] + KLMA 10441 misf G6 [cytoplasm] | several | - | - | -
KLMA 10441 mature LDSV Arf1p Sec3p Sec5p Sec6p Sec8p Sec10p Sec15p Exo70p Exo84p Sec4p Chc1p Clc1p | H2O [cytoplasm] + GTP [cytoplasm] + KLMA 10441 mature[Golgi] [Golgi] => H+ [cytoplasm] + phosphate [cytoplasm] + GDP [cytoplasm] + KLMA_10441_folding [cell envelope] | several | - | - | -
sec_Rer1p_Ret2p_Cop1p_Sec27p_Sec21p_Bet1p_complex_formation | KLMA_50394_folding [cell envelope] + KLMA_10441_folding [cell envelope] + KLMA 60523 folding [cytoplasm] + KLMA 40560 folding [cytoplasm] + KLMA 70400 folding [cytoplasm] + KLMA 60410 folding [cytoplasm] => sec_Rer1p_Ret2p_Cop1p_Sec27p_Sec21p_Bet1p_complex[Golgi membrane] [Golgi membrane] | several | - | - | -
KLMA_10448 Signal peptidase | H2O [cytoplasm] + KLMA 10448 translocate 3 [cytoplasm] => KLMA_10448 [endoplasmic reticulum] + KLMA_10448_sp [endoplasmic reticulum] | several | - | - | -
KLMA_10448_export sp to cytosol | KLMA_10448_sp [endoplasmic reticulum] => KLMA 10448 sp [cytoplasm] | several | - | - | -
KLMA_10448_Survaliancecplx formation of misfoled protein_Yos9p_Hrd1p_Hrd3p | 8 Ubiquitin for Transfer [cytoplasm] + KLMA_10448_misf_G5 [endoplasmic reticulum] => 8 Ubiquitin [cytoplasm] + KLMA 10448 misf G6 [cytoplasm] | several | - | - | -
KLMA 10448 mature LDSV Arf1p Sec3p Sec5p Sec6p Sec8p Sec10p Sec15p Exo70p Exo84p Sec4p Chc1p Clc1p | H2O [cytoplasm] + GTP [cytoplasm] + KLMA 10448 mature[Golgi] [Golgi] => H+ [cytoplasm] + phosphate [cytoplasm] + GDP [cytoplasm] + KLMA_10448_folding [cell envelope] | several | - | - | -
KLMA_10478 Signal peptidase | H2O [cytoplasm] + KLMA 10478 translocate 3 [cytoplasm] => KLMA_10478 [endoplasmic reticulum] + KLMA_10478_sp [endoplasmic reticulum] | several | - | - | -
KLMA_10478_ERNG_NG_OSTC_complex ER N-glycosylation | 2 Glucose(3)Mannose(9)GlucoseNAc(2)-PP-dolichol [endoplasmic reticulum] + KLMA_10478 [endoplasmic reticulum] => 2 dolichyl phosphate[endoplasmic reticulum] + KLMA_10478_G3M9 [endoplasmic reticulum] | several | - | - | -
KLMA_10478_export sp to cytosol | KLMA_10478_sp [endoplasmic reticulum] => KLMA 10478 sp [cytoplasm] | several | - | - | -
KLMA 10478 M9 ERADM sec Sbh1p Sss1p Ssh1p Cdc48p Ubx2p Ufd1p Npl4p complex | 8 Ubiquitin for Transfer [cytoplasm] + KLMA_10478_M9_misf_G5 [endoplasmic reticulum] => 8 Ubiquitin [cytoplasm] + KLMA 10478 M9 misf G6 [cytoplasm] | several | - | - | -
KLMA 10478 M9 ERAD sec Dsk2p Rad23p Png1p Uba1p complex | KLMA 10478 M9 misf G6 [cytoplasm] => 4 N-acetyl-alpha-D-glucosamine 1-phosphate [cytoplasm] + 14 D-mannose [endoplasmic reticulum] + KLMA 10478 misfolding [cytoplasm] | several | - | - | -
KLMA 10478 M8 GNG G4 mature GLER COPI formation Arf1p Gea1p Gea2p Rer1p Erd2p Cop1p Sec26p Sec27p Sec21p Ret2p Sec28p Ret3p | 2 H2O [cytoplasm] + 2 GTP [cytoplasm] + KLMA 10478 M8 GNG G4 mature[Golgi] [Golgi] => 2 H+ [cytoplasm] + 2 phosphate [cytoplasm] + 2 GDP [cytoplasm] + KLMA 10478 M8 GNG G4 mature COPI G1 [cytoplasm] | several | - | - | -
KLMA 10478 M8 GNG G4 mature GLER COPI uncoating and fission Rer1p Ret2p Cop1p Sec27p Sec21p Bet1p | KLMA 10478 M8 GNG G4 mature COPI G1 [cytoplasm] => KLMA_10478_mature [endoplasmic reticulum] | several | - | - | -
KLMA_10548 Signal peptidase | H2O [cytoplasm] + KLMA 10548 translocate 3 [cytoplasm] => KLMA_10548 [endoplasmic reticulum] + KLMA_10548_sp [endoplasmic reticulum] | several | - | - | -
KLMA_10548_OG_EROG_Pmt2p_Pmt5p_Pmt1p_Pmt6p_Pmt4p_Pmt3p_complex ER O-glycosylation | dolichyl D-mannosyl phosphate [endoplasmic reticulum] + KLMA_10548 [endoplasmic reticulum] => dolichyl phosphate[endoplasmic reticulum] + KLMA_10548_OG_M1 [endoplasmic reticulum] | several | - | - | -
KLMA_10548_OG_M1_ERNG_NG_OSTC_complex ER N-glycosylation | 3 Glucose(3)Mannose(9)GlucoseNAc(2)-PP-dolichol [endoplasmic reticulum] + KLMA_10548_OG_M1 [endoplasmic reticulum] => 3 dolichyl phosphate[endoplasmic reticulum] + KLMA_10548_OG_M1_G3M9 [endoplasmic reticulum] | several | - | - | -
KLMA_10548_export sp to cytosol | KLMA_10548_sp [endoplasmic reticulum] => KLMA 10548 sp [cytoplasm] | several | - | - | -
KLMA_10548_OG_M1_M9_Survaliancecplx formation of misfoled protein_Yos9p_Hrd1p_Hrd3p | 8 Ubiquitin for Transfer [cytoplasm] + KLMA_10548_OG_M1_M9_misf_G5 [endoplasmic reticulum] => 8 Ubiquitin [cytoplasm] + KLMA 10548 OG M1 M9 misf G6 [cytoplasm] | several | - | - | -
KLMA 10548 OG M1 M9 ERAD sec Dsk2p Rad23p Png1p Uba1p complex | KLMA 10548 OG M1 M9 misf G6 [cytoplasm] => 6 N-acetyl-alpha-D-glucosamine 1-phosphate [cytoplasm] + 22 D-mannose [endoplasmic reticulum] + KLMA 10548 misfolding [cytoplasm] | several | - | - | -
KLMA 10548 OG M1 M8 GNG G4 GOG G2 mature LDSV Arf1p Sec3p Sec5p Sec6p Sec8p Sec10p Sec15p Exo70p Exo84p Sec4p Chc1p Clc1p | H2O [cytoplasm] + GTP [cytoplasm] + KLMA 10548 OG M1 M8 GNG G4 GOG G2 mature[Golgi] [Golgi] => H+ [cytoplasm] + phosphate [cytoplasm] + GDP [cytoplasm] + KLMA_10548_folding [cell envelope] | several | - | - | -
KLMA_10618 Signal peptidase | H2O [cytoplasm] + KLMA 10618 translocate 3 [cytoplasm] => KLMA_10618 [endoplasmic reticulum] + KLMA_10618_sp [endoplasmic reticulum] | several | - | - | -
KLMA_10618_export sp to cytosol | KLMA_10618_sp [endoplasmic reticulum] => KLMA 10618 sp [cytoplasm] | several | - | - | -
KLMA_10618_ERADM_sec_Sbh1p_Sss1p_Ssh1p_Cdc48p_Ubx2p_Ufd1p_Npl4p_complex | 8 Ubiquitin for Transfer [cytoplasm] + KLMA_10618_misf_G5 [endoplasmic reticulum] => 8 Ubiquitin [cytoplasm] + KLMA 10618 misf G6 [cytoplasm] | several | - | - | -
KLMA 10618 mature GLER COPI formation Arf1p Gea1p Gea2p Rer1p Erd2p Cop1p Sec26p Sec27p Sec21p Ret2p Sec28p Ret3p | 2 H2O [cytoplasm] + 2 GTP [cytoplasm] + KLMA 10618 mature[Golgi] [Golgi] => 2 H+ [cytoplasm] + 2 phosphate [cytoplasm] + 2 GDP [cytoplasm] + KLMA 10618 mature COPI G1 [cytoplasm] | several | - | - | -
KLMA 10618 mature GLER COPI uncoating and fission Rer1p Ret2p Cop1p Sec27p Sec21p Bet1p | KLMA 10618 mature COPI G1 [cytoplasm] => KLMA_10618_mature [endoplasmic reticulum] | several | - | - | -
KLMA_10618_mature_GLER3_final demand | KLMA_10618_mature [endoplasmic reticulum] => KLMA_10618_folding [endoplasmic reticulum membrane] | several | - | - | -
Importing KLMA_10706 into n | KLMA 10706 peptide [cytoplasm] => KLMA 10706 peptide [nucleus] | several | - | - | -
export KLMA_10706 subunit from n | KLMA 10706 subunit [nucleus] => KLMA 10706 subunit [cytoplasm] | several | - | - | -
KLMA_10751 Signal peptidase | H2O [cytoplasm] + KLMA 10751 translocate 3 [cytoplasm] => KLMA_10751 [endoplasmic reticulum] + KLMA_10751_sp [endoplasmic reticulum] | several | - | - | -
KLMA_10751_export sp to cytosol | KLMA_10751_sp [endoplasmic reticulum] => KLMA 10751 sp [cytoplasm] | several | - | - | -
KLMA_10751_ERADM_sec_Sbh1p_Sss1p_Ssh1p_Cdc48p_Ubx2p_Ufd1p_Npl4p_complex | 8 Ubiquitin for Transfer [cytoplasm] + KLMA_10751_misf_G5 [endoplasmic reticulum] => 8 Ubiquitin [cytoplasm] + KLMA 10751 misf G6 [cytoplasm] | several | - | - | -
KLMA 10751 mature GLER COPI formation Arf1p Gea1p Gea2p Rer1p Erd2p Cop1p Sec26p Sec27p Sec21p Ret2p Sec28p Ret3p | 2 H2O [cytoplasm] + 2 GTP [cytoplasm] + KLMA 10751 mature[Golgi] [Golgi] => 2 H+ [cytoplasm] + 2 phosphate [cytoplasm] + 2 GDP [cytoplasm] + KLMA 10751 mature COPI G1 [cytoplasm] | several | - | - | -
KLMA 10751 mature GLER COPI uncoating and fission Rer1p Ret2p Cop1p Sec27p Sec21p Bet1p | KLMA 10751 mature COPI G1 [cytoplasm] => KLMA_10751_mature [endoplasmic reticulum] | several | - | - | -
KLMA_10751_mature_GLER3_final demand | KLMA_10751_mature [endoplasmic reticulum] => KLMA_10751_folding [endoplasmic reticulum membrane] | several | - | - | -
sec_Cue1p_Ubc6p_Ubc7p_Hrd1p_Hrd3p_Der1p_complex_formation | KLMA_10257_folding [endoplasmic reticulum] + 2 KLMA_70251_folding [endoplasmic reticulum] + KLMA_20068_folding [endoplasmic reticulum] + KLMA_80362_folding [endoplasmic reticulum] + KLMA 30210 folding [cytoplasm] + KLMA_10751_folding [endoplasmic reticulum membrane] => sec_Cue1p_Ubc6p_Ubc7p_Hrd1p_Hrd3p_Der1p_complex [endoplasmic reticulum membrane] | several | - | - | -
KLMA_10779_Post_translation_PSTA_sec_BIP_NEFS_complex | 59 ATP [cytoplasm] + 59 H2O [cytoplasm] + KLMA 10779 translocate 3 [cytoplasm] => 59 H+ [cytoplasm] + 59 ADP [cytoplasm] + 59 phosphate [cytoplasm] + KLMA_10779 [endoplasmic reticulum] | several | - | - | -
KLMA_10779_Survaliancecplx formation of misfoled protein_Yos9p_Hrd1p_Hrd3p | 8 Ubiquitin for Transfer [cytoplasm] + KLMA_10779_misf_G5 [endoplasmic reticulum] => 8 Ubiquitin [cytoplasm] + KLMA 10779 misf G6 [cytoplasm] | several | - | - | -
KLMA 10779 mature GLER COPI formation Arf1p Gea1p Gea2p Rer1p Erd2p Cop1p Sec26p Sec27p Sec21p Ret2p Sec28p Ret3p | 2 H2O [cytoplasm] + 2 GTP [cytoplasm] + KLMA 10779 mature[Golgi] [Golgi] => 2 H+ [cytoplasm] + 2 phosphate [cytoplasm] + 2 GDP [cytoplasm] + KLMA 10779 mature COPI G1 [cytoplasm] | several | - | - | -
KLMA 10779 mature GLER COPI uncoating and fission Rer1p Ret2p Cop1p Sec27p Sec21p Bet1p | KLMA 10779 mature COPI G1 [cytoplasm] => KLMA_10779_mature [endoplasmic reticulum] | several | - | - | -
KLMA_10779_mature_GLER3_final demand | KLMA_10779_mature [endoplasmic reticulum] => KLMA_10779_folding [endoplasmic reticulum membrane] | several | - | - | -
sec_Sec13p_Sec31p_Sec16p_Sed4p_Sec5p_Sec17p_complex_formation | KLMA_70250_folding [cell envelope] + KLMA 60508 folding [cytoplasm] + KLMA_10779_folding [endoplasmic reticulum membrane] + KLMA_30502_folding [endoplasmic reticulum membrane] + KLMA 50522 folding [vacuole] + KLMA_70106_folding [cell envelope] => sec_Sec13p_Sec31p_Sec16p_Sed4p_Sec5p_Sec17p_complex [endoplasmic reticulum membrane] | several | - | - | -
KLMA_10793_Post_translation_PSTA_sec_BIP_NEFS_complex | 6 ATP [cytoplasm] + 6 H2O [cytoplasm] + KLMA 10793 translocate 3 [cytoplasm] => 6 H+ [cytoplasm] + 6 ADP [cytoplasm] + 6 phosphate [cytoplasm] + KLMA_10793 [endoplasmic reticulum] | several | - | - | -
KLMA_10793_ERADM_sec_Sbh1p_Sss1p_Ssh1p_Cdc48p_Ubx2p_Ufd1p_Npl4p_complex | 8 Ubiquitin for Transfer [cytoplasm] + KLMA_10793_misf_G5 [endoplasmic reticulum] => 8 Ubiquitin [cytoplasm] + KLMA 10793 misf G6 [cytoplasm] | several | - | - | -
KLMA 10793 mature GLER COPI formation Arf1p Gea1p Gea2p Rer1p Erd2p Cop1p Sec26p Sec27p Sec21p Ret2p Sec28p Ret3p | 2 H2O [cytoplasm] + 2 GTP [cytoplasm] + KLMA 10793 mature[Golgi] [Golgi] => 2 H+ [cytoplasm] + 2 phosphate [cytoplasm] + 2 GDP [cytoplasm] + KLMA 10793 mature COPI G1 [cytoplasm] | several | - | - | -
KLMA 10793 mature GLER COPI uncoating and fission Rer1p Ret2p Cop1p Sec27p Sec21p Bet1p | KLMA 10793 mature COPI G1 [cytoplasm] => KLMA_10793_mature [endoplasmic reticulum] | several | - | - | -
KLMA_10793_mature_GLER3_final demand | KLMA_10793_mature [endoplasmic reticulum] => KLMA_10793_folding [endoplasmic reticulum membrane] | several | - | - | -
KLMA_20068 Signal peptidase | H2O [cytoplasm] + KLMA 20068 translocate 3 [cytoplasm] => KLMA_20068 [endoplasmic reticulum] + KLMA_20068_sp [endoplasmic reticulum] | several | - | - | -
KLMA_20068_OG_EROG_Pmt2p_Pmt5p_Pmt1p_Pmt6p_Pmt4p_Pmt3p_complex ER O-glycosylation | dolichyl D-mannosyl phosphate [endoplasmic reticulum] + KLMA_20068 [endoplasmic reticulum] => dolichyl phosphate[endoplasmic reticulum] + KLMA_20068_OG_M1 [endoplasmic reticulum] | several | - | - | -
KLMA_20068_OG_M1_ERNG_NG_OSTC_complex ER N-glycosylation | 3 Glucose(3)Mannose(9)GlucoseNAc(2)-PP-dolichol [endoplasmic reticulum] + KLMA_20068_OG_M1 [endoplasmic reticulum] => 3 dolichyl phosphate[endoplasmic reticulum] + KLMA_20068_OG_M1_G3M9 [endoplasmic reticulum] | several | - | - | -
KLMA_20068_export sp to cytosol | KLMA_20068_sp [endoplasmic reticulum] => KLMA 20068 sp [cytoplasm] | several | - | - | -
KLMA 20068 OG M1 M9 ERADM sec Sbh1p Sss1p Ssh1p Cdc48p Ubx2p Ufd1p Npl4p complex | 8 Ubiquitin for Transfer [cytoplasm] + KLMA_20068_OG_M1_M9_misf_G5 [endoplasmic reticulum] => 8 Ubiquitin [cytoplasm] + KLMA 20068 OG M1 M9 misf G6 [cytoplasm] | several | - | - | -
KLMA 20068 OG M1 M9 ERAD sec Dsk2p Rad23p Png1p Uba1p complex | KLMA 20068 OG M1 M9 misf G6 [cytoplasm] => 6 N-acetyl-alpha-D-glucosamine 1-phosphate [cytoplasm] + 22 D-mannose [endoplasmic reticulum] + KLMA 20068 misfolding [cytoplasm] | several | - | - | -
KLMA 20068 OG M1 M8 GNG G4 GOG G2 mature GLER COPI formation Arf1p Gea1p Gea2p Rer1p Erd2p Cop1p Sec26p Sec27p Sec21p Ret2p Sec28p Ret3p | 2 H2O [cytoplasm] + 2 GTP [cytoplasm] + KLMA 20068 OG M1 M8 GNG G4 GOG G2 mature[Golgi] [Golgi] => 2 H+ [cytoplasm] + 2 phosphate [cytoplasm] + 2 GDP [cytoplasm] + KLMA 20068 OG M1 M8 GNG G4 GOG G2 mature COPI G1 [cytoplasm] | several | - | - | -
KLMA 20068 OG M1 M8 GNG G4 GOG G2 mature GLER COPI uncoating and fission Rer1p Ret2p Cop1p Sec27p Sec21p Bet1p | KLMA 20068 OG M1 M8 GNG G4 GOG G2 mature COPI G1 [cytoplasm] => KLMA_20068_mature [endoplasmic reticulum] | several | - | - | -
KLMA_20353 Signal peptidase | H2O [cytoplasm] + KLMA 20353 translocate 3 [cytoplasm] => KLMA_20353 [endoplasmic reticulum] + KLMA_20353_sp [endoplasmic reticulum] | several | - | - | -
KLMA_20353_ERNG_NG_OSTC_complex ER N-glycosylation | Glucose(3)Mannose(9)GlucoseNAc(2)-PP-dolichol [endoplasmic reticulum] + KLMA_20353 [endoplasmic reticulum] => dolichyl phosphate[endoplasmic reticulum] + KLMA_20353_G3M9 [endoplasmic reticulum] | several | - | - | -
KLMA_20353_export sp to cytosol | KLMA_20353_sp [endoplasmic reticulum] => KLMA 20353 sp [cytoplasm] | several | - | - | -
KLMA_20353_M9_Survaliancecplx formation of misfoled protein_Yos9p_Hrd1p_Hrd3p | 8 Ubiquitin for Transfer [cytoplasm] + KLMA_20353_M9_misf_G5 [endoplasmic reticulum] => 8 Ubiquitin [cytoplasm] + KLMA 20353 M9 misf G6 [cytoplasm] | several | - | - | -
KLMA 20353 M9 ERAD sec Dsk2p Rad23p Png1p Uba1p complex | KLMA 20353 M9 misf G6 [cytoplasm] => 2 N-acetyl-alpha-D-glucosamine 1-phosphate [cytoplasm] + 7 D-mannose [endoplasmic reticulum] + KLMA 20353 misfolding [cytoplasm] | several | - | - | -
KLMA 20353 M8 GNG G4 mature GLER COPI formation Arf1p Gea1p Gea2p Rer1p Erd2p Cop1p Sec26p Sec27p Sec21p Ret2p Sec28p Ret3p | 2 H2O [cytoplasm] + 2 GTP [cytoplasm] + KLMA 20353 M8 GNG G4 mature[Golgi] [Golgi] => 2 H+ [cytoplasm] + 2 phosphate [cytoplasm] + 2 GDP [cytoplasm] + KLMA 20353 M8 GNG G4 mature COPI G1 [cytoplasm] | several | - | - | -
KLMA 20353 M8 GNG G4 mature GLER COPI uncoating and fission Rer1p Ret2p Cop1p Sec27p Sec21p Bet1p | KLMA 20353 M8 GNG G4 mature COPI G1 [cytoplasm] => KLMA_20353_mature [endoplasmic reticulum] | several | - | - | -
KLMA_20382 Signal peptidase | H2O [cytoplasm] + KLMA 20382 translocate 3 [cytoplasm] => KLMA_20382 [endoplasmic reticulum] + KLMA_20382_sp [endoplasmic reticulum] | several | - | - | -
KLMA_20382_ERNG_NG_OSTC_complex ER N-glycosylation | Glucose(3)Mannose(9)GlucoseNAc(2)-PP-dolichol [endoplasmic reticulum] + KLMA_20382 [endoplasmic reticulum] => dolichyl phosphate[endoplasmic reticulum] + KLMA_20382_G3M9 [endoplasmic reticulum] | several | - | - | -
KLMA_20382_export sp to cytosol | KLMA_20382_sp [endoplasmic reticulum] => KLMA 20382 sp [cytoplasm] | several | - | - | -
KLMA 20382 M9 ERADM sec Sbh1p Sss1p Ssh1p Cdc48p Ubx2p Ufd1p Npl4p complex | 8 Ubiquitin for Transfer [cytoplasm] + KLMA_20382_M9_misf_G5 [endoplasmic reticulum] => 8 Ubiquitin [cytoplasm] + KLMA 20382 M9 misf G6 [cytoplasm] | several | - | - | -
KLMA 20382 M9 ERAD sec Dsk2p Rad23p Png1p Uba1p complex | KLMA 20382 M9 misf G6 [cytoplasm] => 2 N-acetyl-alpha-D-glucosamine 1-phosphate [cytoplasm] + 7 D-mannose [endoplasmic reticulum] + KLMA 20382 misfolding [cytoplasm] | several | - | - | -
KLMA 20382 M8 GNG G4 mature GLER COPI formation Arf1p Gea1p Gea2p Rer1p Erd2p Cop1p Sec26p Sec27p Sec21p Ret2p Sec28p Ret3p | 2 H2O [cytoplasm] + 2 GTP [cytoplasm] + KLMA 20382 M8 GNG G4 mature[Golgi] [Golgi] => 2 H+ [cytoplasm] + 2 phosphate [cytoplasm] + 2 GDP [cytoplasm] + KLMA 20382 M8 GNG G4 mature COPI G1 [cytoplasm] | several | - | - | -
KLMA 20382 M8 GNG G4 mature GLER COPI uncoating and fission Rer1p Ret2p Cop1p Sec27p Sec21p Bet1p | KLMA 20382 M8 GNG G4 mature COPI G1 [cytoplasm] => KLMA_20382_mature [endoplasmic reticulum] | several | - | - | -
KLMA_20382_M8_GNG_G4_mature_GLER3_final demand | KLMA_20382_mature [endoplasmic reticulum] => KLMA_20382_folding [endoplasmic reticulum membrane] | several | - | - | -
Importing KLMA_20419 into lp | KLMA 20419 peptide [cytoplasm] => KLMA_20419_peptide [lipid particle] | several | - | - | -
export KLMA_20419 subunit from lp | KLMA_20419_subunit [lipid particle] => KLMA 20419 subunit [cytoplasm] | several | - | - | -
KLMA_20497 Signal peptidase | H2O [cytoplasm] + KLMA 20497 translocate 3 [cytoplasm] => KLMA_20497 [endoplasmic reticulum] + KLMA_20497_sp [endoplasmic reticulum] | several | - | - | -
KLMA_20497_ERNG_NG_OSTC_complex ER N-glycosylation | 2 Glucose(3)Mannose(9)GlucoseNAc(2)-PP-dolichol [endoplasmic reticulum] + KLMA_20497 [endoplasmic reticulum] => 2 dolichyl phosphate[endoplasmic reticulum] + KLMA_20497_G3M9 [endoplasmic reticulum] | several | - | - | -
KLMA_20497_export sp to cytosol | KLMA_20497_sp [endoplasmic reticulum] => KLMA 20497 sp [cytoplasm] | several | - | - | -
KLMA 20497 M9 ERADM sec Sbh1p Sss1p Ssh1p Cdc48p Ubx2p Ufd1p Npl4p complex | 8 Ubiquitin for Transfer [cytoplasm] + KLMA_20497_M9_misf_G5 [endoplasmic reticulum] => 8 Ubiquitin [cytoplasm] + KLMA 20497 M9 misf G6 [cytoplasm] | several | - | - | -
KLMA 20497 M9 ERAD sec Dsk2p Rad23p Png1p Uba1p complex | KLMA 20497 M9 misf G6 [cytoplasm] => 4 N-acetyl-alpha-D-glucosamine 1-phosphate [cytoplasm] + 14 D-mannose [endoplasmic reticulum] + KLMA 20497 misfolding [cytoplasm] | several | - | - | -
KLMA 20497 M8 GNG G4 mature GLER COPI formation Arf1p Gea1p Gea2p Rer1p Erd2p Cop1p Sec26p Sec27p Sec21p Ret2p Sec28p Ret3p | 2 H2O [cytoplasm] + 2 GTP [cytoplasm] + KLMA 20497 M8 GNG G4 mature[Golgi] [Golgi] => 2 H+ [cytoplasm] + 2 phosphate [cytoplasm] + 2 GDP [cytoplasm] + KLMA 20497 M8 GNG G4 mature COPI G1 [cytoplasm] | several | - | - | -
KLMA 20497 M8 GNG G4 mature GLER COPI uncoating and fission Rer1p Ret2p Cop1p Sec27p Sec21p Bet1p | KLMA 20497 M8 GNG G4 mature COPI G1 [cytoplasm] => KLMA_20497_mature [endoplasmic reticulum] | several | - | - | -
KLMA_20497_M8_GNG_G4_mature_GLER3_final demand | KLMA_20497_mature [endoplasmic reticulum] => KLMA_20497_folding [endoplasmic reticulum membrane] | several | - | - | -
sec_GPIR_complex_formation | KLMA_40137_folding [endoplasmic reticulum] + KLMA_60108_folding [endoplasmic reticulum] + KLMA_10478_folding [endoplasmic reticulum] + KLMA_40599_folding [endoplasmic reticulum membrane] + KLMA_20497_folding [endoplasmic reticulum membrane] => sec_GPIR_complex [endoplasmic reticulum membrane] | several | - | - | -
KLMA_20518 Signal peptidase | H2O [cytoplasm] + KLMA 20518 translocate 3 [cytoplasm] => KLMA_20518 [endoplasmic reticulum] + KLMA_20518_sp [endoplasmic reticulum] | several | - | - | -
KLMA_20518_ERNG_NG_OSTC_complex ER N-glycosylation | 4 Glucose(3)Mannose(9)GlucoseNAc(2)-PP-dolichol [endoplasmic reticulum] + KLMA_20518 [endoplasmic reticulum] => 4 dolichyl phosphate[endoplasmic reticulum] + KLMA_20518_G3M9 [endoplasmic reticulum] | several | - | - | -
KLMA_20518_export sp to cytosol | KLMA_20518_sp [endoplasmic reticulum] => KLMA 20518 sp [cytoplasm] | several | - | - | -

Subsystem: Transport